One subsystem of Kiwi (AsaLap/PlantGEMs), a genome-scale metabolic model of an organism or community that the file does not name: 24 reactions and 67 genes.

- Glyoxylate + L-Alanine_c ⇌ Glycine_c + Pyruvate_c in the cytosol. alanine--glyoxylate aminotransferase, putative / beta-alanine-pyruvate aminotransferase, putative / AGT, putative (EC 2.6.1.44), encoded by PSS30265 or PSS17680 or PSS32733.
- 5,10-Methylenetetrahydrofolate + Glycine_c + H2O_c → Tetrahydrofolate + L-Serine_c in the cytosol. glycine hydroxymethyltransferase, putative / serine hydroxymethyltransferase, putative / serine/threonine aldolase, putative (EC 2.1.2.1), encoded by PSS29154 or PSS26755 or PSS23943 or PSS35661 or PSS19043 or PSR91301 or PSS01233 or PSS35994 or PSS21186 or PSS29154 or PSS26755 or PSS23943 or PSS35661 or PSS19043 or PSR91301 or PSS35994 or PSS21186 or PSS01233 or PSS19683 or PSS17330 or PSS23943 or PSS35661 or PSS19683 or PSS17330 or PSS19043 or PSS02874 or PSS02873 or PSS23943 or PSS35661 or PSS29154 or PSS17330 or PSR91301 or PSS19683 or PSS35994 or PSS21186 or PSS26755 or PSS01233 or PSS19043 or PSS02874 or PSS02873 or PSS01233 or PSR91301 or PSS35994 or PSS21186 or PSS19683 or PSS17330 or PSS23943 or PSS35661 or PSS29154 or PSS21186 or PSS35994 or PSS19683 or PSS17330 or PSS01233 or PSR91301 or PSS35661 or PSS23943 or PSS29154. Closed in the default model.
- tRNA(Ser)_c + ATP_c + L-Serine_c → L-Seryl-tRNA(Ser)_c + AMP_c + Pyrophosphate_c in the cytosol. seryl-tRNA synthetase, putative / serine--tRNA ligase, putative (EC 6.1.1.11), encoded by PSS21313 or PSS26607.
- S-Aminomethyldihydrolipoylprotein + Tetrahydrofolate ⇌ 5,10-Methylenetetrahydrofolate + NH3_c + Dihydrolipoylprotein in the cytosol. aminomethyltransferase, putative (EC 2.1.2.10), encoded by PSS24825.
- Dihydrolipoylprotein + NAD+ → Lipoylprotein + NADH + H+_c in the cytosol. dihydrolipoamide dehydrogenase 1, mitochondrial / lipoamide dehydrogenase 1 (MTLPD1) (EC 1.8.1.4), encoded by PSS01554 or PSS26499 or PSS03068 or PSS19670 or PSR92520 or PSS03068 or PSS19670 or PSS26499 or PSR92520.
- 3-Phospho-D-glycerate_c + NAD+ ⇌ 3-Phosphonooxypyruvate + NADH + H+_c in the cytosol. D-3-phosphoglycerate dehydrogenase, putative / 3-PGDH, putative (EC 1.1.1.95), encoded by PSS07263 or PSS18170 or PSS02684 or PSS29312 or PSS26121 or PSR99808 or PSS29312 or PSS02684 or PSS26121 or PSR99808 or PSS07263 or PSS18170 or PSS02684 or PSS29312 or PSS26121 or PSR99808 or PSS07263 or PSS18170.
- O-Phospho-L-serine + 2-Oxoglutarate_c ⇌ 3-Phosphonooxypyruvate + L-Glutamate_c in the cytosol. phosphoserine aminotransferase, putative (EC 2.6.1.52), encoded by PSS00422 or PSS29954 or PSS00422 or PSS29954.
- L-Homoserine + NAD+ ⇌ L-Aspartate 4-semialdehyde + NADH + H+_c in the cytosol. bifunctional aspartate kinase/homoserine dehydrogenase / AK-HSDH (EC 1.1.1.3), encoded by PSS21078 or PSS36214 or PSS36214 or PSS21078.
- Choline + Oxygen_c + 2 Reduced ferredoxin + 2 H+_c → Betaine aldehyde + 2 H2O_c + 2 Oxidized ferredoxin in the cytosol. choline monooxygenase, putative (CMO-like) (EC 1.14.15.7), encoded by PSS36381.
- Betaine aldehyde + NAD+ + H2O_c → Betaine + NADH + H+_c in the cytosol. betaine-aldehyde dehydrogenase, putative (EC 1.2.1.8), encoded by PSS07820 or PSS07820.
- Betaine aldehyde + NADP+ + H2O_c → Betaine + NADPH in the cytosol. betaine-aldehyde dehydrogenase, putative (EC 1.2.1.8), encoded by PSS07820 or PSS07820.
- Sarcosine + H2O_c + Oxygen_c → Glycine_c + Formaldehyde + H2O2 in the cytosol. sarcosine oxidase family protein (EC 1.5.3.1), encoded by PSS20985 or PSS01038.
- tRNA(Gly)_c + ATP_c + Glycine_c → Glycyl-tRNA(Gly)_c + AMP_c + Pyrophosphate_c in the cytosol. tRNA synthetase class II (G, H, P and S) family protein (EC 6.1.1.14), encoded by PSR89404 or PSS07611 or PSR96803.
- O-Phospho-L-homoserine + H2O_c → L-Threonine + Orthophosphate_c in the cytosol. threonine synthase, putative (EC 4.2.3.1), encoded by PSS07329 or PSS18087 or PSS02001 or PSS07329 or PSS18087 or PSS02001.
- L-Threonine → 2-Oxobutanoate + NH3_c in the cytosol. threonine ammonia-lyase / threonine dehydratase / threonine deaminase (OMR1) (EC 4.3.1.19), encoded by PSR98480.
- tRNA(Thr)_c + ATP_c + L-Threonine → L-Threonyl-tRNA(Thr)_c + AMP_c + Pyrophosphate_c in the cytosol. threonyl-tRNA synthetase (EC 6.1.1.3), encoded by PSR84853 or PSS26851.
- Aminoacetone + H2O_c + Oxygen_c → Methylglyoxal + NH3_c + H2O2 in the cytosol. copper amine oxidase, putative (EC 1.4.3.21, 1.4.3.4), encoded by PSS26890 or PSR95890 or PSR96713 or PSS28521 or PSS04084 or PSS11495 or PSR85364 or PSR85365 or PSS01442 or PSR92695.
- O-Phospho-L-serine + H2O_c → L-Serine_c + Orthophosphate_c in the cytosol. phosphoserine phosphatase (EC 3.1.3.3), encoded by PSS07978 or PSR89121.
- ATP_c + L-Aspartate_c ⇌ 4-Phospho-L-aspartate + ADP_c in the cytosol. bifunctional aspartate kinase/homoserine dehydrogenase / AK-HSDH (EC 1.1.1.3), encoded by PSS21078 or PSS36214 or PSS36214 or PSS21078.
- L-Serine_x + Glyoxylate → Hydroxypyruvate + Glycine_x in the compartment x. serine-glyoxylate aminotransferase-related (EC 2.6.1.45), encoded by PSR86797 or PSR90153.
- 5,10-Methylenetetrahydrofolate + Glycine_m + H2O_m ⇌ Tetrahydrofolate + L-Serine_m in the mitochondrion. glycine hydroxymethyltransferase, putative / serine hydroxymethyltransferase, putative / serine/threonine aldolase, putative (EC 2.1.2.1), encoded by PSS29154 or PSS26755 or PSS23943 or PSS35661 or PSS19043 or PSR91301 or PSS01233 or PSS35994 or PSS21186 or PSS29154 or PSS26755 or PSS23943 or PSS35661 or PSS19043 or PSR91301 or PSS35994 or PSS21186 or PSS01233 or PSS19683 or PSS17330 or PSS23943 or PSS35661 or PSS19683 or PSS17330 or PSS19043 or PSS02874 or PSS02873 or PSS23943 or PSS35661 or PSS29154 or PSS17330 or PSR91301 or PSS19683 or PSS35994 or PSS21186 or PSS26755 or PSS01233 or PSS19043 or PSS02874 or PSS02873 or PSS01233 or PSR91301 or PSS35994 or PSS21186 or PSS19683 or PSS17330 or PSS23943 or PSS35661 or PSS29154 or PSS21186 or PSS35994 or PSS19683 or PSS17330 or PSS01233 or PSR91301 or PSS35661 or PSS23943 or PSS29154.
- L-Homoserine + ATP_c → ADP_c + O-Phospho-L-homoserine in the cytosol. homoserine kinase (HSK) (EC 2.7.1.39), encoded by PSS08230.
- Phosphatidylserine → Phosphatidylethanolamine + CO2_c in the cytosol. phosphatidylserine decarboxylase (EC 4.1.1.65), encoded by PSS04041 or PSS11543.
- Lipoylprotein + Glycine_m → S-Aminomethyldihydrolipoylprotein + CO2_m in the mitochondrion. glycine dehydrogenase [decarboxylating], putative / glycine decarboxylase, putative / glycine cleavage system P-protein, putative (EC 1.4.4.2), encoded by PSR91747 or PSR89312 or PSR89311 or PSR91747 or PSR89312 or PSR89311.

Subsystem: Glycine, serine and threonine metabolism